Gut microbiome atlas model msp_0131: Fatty Acid Degradation
Organism: Phascolarctobacterium faecium (metagenomic species pangenome msp_0131)
11 reactions.
The model file names no subsystems; reactions are grouped by the subsystem or pathway that their identifiers have in BiGG, VMH, KEGG or MetaCyc, so a group may be only a fragment of its pathway.

1. Acetyl-CoA:acetyl-CoA C-acetyltransferase (rxn00178), EC 2.3.1.16, 2.3.1.9
   CoA + Acetoacetyl-CoA → 2 Acetyl-CoA  (cytosol)

2. Palmitoyl-CoA:oxygen 2-oxidoreductase (rxn00946), EC 1.3.3.6, 1.3.99.3, 1.3.99.13, 1.3.99.-
   FADH2 + (2E)-Hexadecenoyl-CoA → FAD + Palmitoyl-CoA  (cytosol)

3. (S)-3-Hydroxybutanoyl-CoA hydro-lyase (rxn02167), EC 4.2.1.17
   (S)-3-Hydroxybutyryl-CoA ⇌ H2O + Crotonyl-CoA  (cytosol)

4. Butanoyl-CoA:oxygen 2-oxidoreductase (rxn00872), EC 1.3.3.6, 1.3.99.2, 1.3.99.3, 1.3.99.-
   Crotonyl-CoA + FADH2 → FAD + Butyryl-CoA  (cytosol)

5. Octanoyl-CoA:oxygen 2-oxidoreductase (rxn02679), EC 1.3.3.6, 1.3.99.3, 1.3.99.13, 1.3.99.-
   FADH2 + (2E)-Octenoyl-CoA → FAD + Octanoyl-CoA  (cytosol)

6. Lauroyl-CoA:(acceptor) 2,3-oxidoreductase (rxn02720), EC 1.3.3.6, 1.3.99.3, 1.3.99.13, 1.3.99.-
   FADH2 + (2E)-Dodecenoyl-CoA → FAD + Lauroyl-CoA  (cytosol)

7. Tetradecanoyl-CoA:(acceptor) 2,3-oxidoreductase (rxn02803), EC 1.3.3.6, 1.3.99.3, 1.3.99.13, 1.3.99.-
   FADH2 + (2E)-Tetradecenoyl-CoA → FAD + Myristoyl-CoA  (cytosol)

8. Hexanoyl-CoA:(acceptor) 2,3-oxidoreductase (rxn03251), EC 1.3.3.6, 1.3.99.2, 1.3.99.3, 1.3.99.13, 1.3.99.-
   FADH2 + (2E)-Hexenoyl-CoA → FAD + Hexanoyl-CoA  (cytosol)

9. Decanoyl-CoA:(acceptor) 2,3-oxidoreductase (rxn03253), EC 1.3.3.6, 1.3.99.3, 1.3.99.13, 1.3.99.-
   FADH2 + (2E)-Decenoyl-CoA → FAD + Decanoyl-CoA  (cytosol)

10. primary_alcohol:NAD+ oxidoreductase (rxn05871), EC 1.1.1.1, 1.1.1.71
   NADH + H+ + RCHO → NAD + 1-Alcohol  (cytosol)

11. Rubredoxin:NAD+ oxidoreductase (rxn06071), EC 1.18.1.1, 1.18.1.4
   NAD + Reduced rubredoxin ⇌ NADH + H+ + Oxidized rubredoxin  (cytosol)